One subsystem of EMBL GEMs Merdibacter massiliensis Marseille P3254, a genome-scale metabolic model of Merdibacter massiliensis Marseille P3254: 13 reactions and 14 genes.
The model file names no subsystems; reactions are grouped by the subsystem or pathway that their identifiers have in BiGG, VMH, KEGG or MetaCyc, so a group may be only a fragment of its pathway.

- D-Erythrose 4-phosphate + H2O + Phosphoenolpyruvate => 2-Dehydro-3-deoxy-D-arabino-heptonate 7-phosphate + Phosphate in the cytosol. 3-deoxy-D-arabino-heptulosonate 7-phosphate synthetase (EC 2.5.1.54), encoded by WP_075876745.1.
- 2-Dehydro-3-deoxy-D-arabino-heptonate 7-phosphate => 3-Dehydroquinate + Phosphate in the cytosol. 3-dehydroquinate synthase (EC 4.2.3.4), encoded by WP_075877557.1.
- 3-Dehydroquinate => 3-Dehydroshikimate + H2O in the cytosol. 3-dehydroquinate dehydratase, irreversible (EC 4.2.1.10), encoded by WP_075876747.1.
- 3-Dehydroshikimate + H+ + NADPH <=> NADP+ + Shikimate in the cytosol. Shikimate dehydrogenase (EC 1.1.1.282), encoded by WP_075876746.1.
- ATP + Shikimate => ADP + H+ + Shikimate 5-phosphate in the cytosol. Shikimate kinase (EC 2.7.1.71), no gene assigned.
- Phosphoenolpyruvate + Shikimate 5-phosphate <=> 5-O-(1-Carboxyvinyl)-3-phosphoshikimate + Phosphate in the cytosol. 3-phosphoshikimate 1-carboxyvinyltransferase (EC 2.5.1.19), encoded by WP_075877559.1.
- 5-O-(1-Carboxyvinyl)-3-phosphoshikimate => Chorismate + Phosphate in the cytosol. Chorismate synthase (EC 4.2.3.5), encoded by WP_075877558.1.
- Chorismate => Prephenate in the cytosol. Chorismate mutase (EC 5.4.99.5), encoded by WP_075876745.1 or WP_075877556.1 or WP_075878008.1.
- NAD+ + Prephenate => 3-(4-Hydroxyphenyl)pyruvate + CO2 + NADH in the cytosol. Prephenate dehydrogenase (EC 1.3.1.12), encoded by WP_075877560.1.
- 2-Oxoglutarate + L-Tyrosine <=> 3-(4-Hydroxyphenyl)pyruvate + L-Glutamate in the cytosol. Tyrosine transaminase (EC 2.6.1.1, 2.6.1.5, 2.6.1.57), encoded by WP_075876604.1 or WP_075876767.1 or WP_075877345.1 or WP_075877572.1 or WP_083662783.1.
- 2-Oxoglutarate + L-Phenylalanine <=> L-Glutamate + Phenylpyruvate in the cytosol. Phenylalanine transaminase (EC 2.6.1.9), encoded by WP_075876604.1 or WP_075876767.1 or WP_075877345.1 or WP_075877572.1 or WP_083662783.1.
- H+ + Prephenate => CO2 + H2O + Phenylpyruvate in the cytosol. Prephenate dehydratase (EC 4.2.1.91), encoded by WP_075877556.1.
- H+ + Indolepyruvate <=> CO2 + Indole 3 acetaldehyde in the cytosol. Indole 3 pyruvate decarboxylase (EC 4.1.1.74), no gene assigned.

Genes: WP_075876745.1, WP_075877556.1, WP_075878008.1, WP_075877558.1, WP_075877557.1, WP_075876747.1, WP_075876604.1, WP_075876767.1, WP_075877345.1, WP_075877572.1, WP_083662783.1, WP_075877560.1, WP_075877559.1, WP_075876746.1

Subsystem: Tyrosine, Tryptophan, and Phenylalanine Metabolism